Reactions with no subsystem in Solibacter usitatus (strain Ellin6076) (part 6 of 6)
Subsystem of Path2Models BMID000000140853, a genome-scale metabolic model of Solibacter usitatus (strain Ellin6076). It holds 779 reactions and 769 genes.

- H2O + glycogen ⇌ linear maltodextrin in the intracellular. MNXR63227_i (EC 3.2.1.68), encoded by MetaCyc_GHSK_221_MONOMER.
- starch + H2O ⇌ D-glucopyranose + linear maltodextrin + beta-maltose in the intracellular. MNXR62565_i (EC 3.2.1.-), encoded by MetaCyc_GHSK_4543_MONOMER.
- starch + H2O ⇌ glucose + beta-maltose in the intracellular. MNXR61672_i (EC 3.2.1.1), encoded by MetaCyc_GHSK_4543_MONOMER.
- H2O + alpha-maltotriose ⇌ beta-maltose + alpha-D-glucose in the intracellular. MNXR39720_i (EC 3.2.1.20), no gene assigned.
- phosphate + alpha-D-glucose ⇌ alpha-D-glucose 1-phosphate(2-) + alpha-D-glucose in the intracellular. MNXR63885_i (EC 2.4.1.1), encoded by MetaCyc_GHSK_412_MONOMER.
- alpha-D-glucose ⇌ glycogen in the intracellular. MNXR61970_i (EC 2.4.1.18), encoded by MetaCyc_GHSK_7386_MONOMER.
- limit dextrin + alpha-D-glucose 1-phosphate(2-) ⇌ glycogen + phosphate in the intracellular. MNXR61973_i (EC 2.4.1.1), encoded by MetaCyc_GHSK_412_MONOMER.
- alpha-maltotetraose + alpha-D-glucose 1-phosphate(2-) ⇌ glycogen + phosphate in the intracellular. MNXR37145_i (EC 2.4.1.1), encoded by MetaCyc_GHSK_412_MONOMER.
- glycogen ⇌ a glucosylated glycogenin in the intracellular. MNXR22897_i (EC 2.4.1.18), no gene assigned.
- a glucosylated glycogenin + UDP ⇌ a glucosylated glycogenin + UDP-D-glucose(2-) in the intracellular. MNXR63367_i (EC 2.4.1.11), encoded by MetaCyc_GHSK_311_MONOMER.
- H(+) + UDP + D-glucosyl-N-acylsphingosine ⇌ UDP-D-glucose(2-) + a plant ceramide (I) in the intracellular. MNXR63387_i (EC 2.4.1.80), encoded by MetaCyc_GHSK_1506_MONOMER.
- alpha-D-glucose ⇌ starch in the intracellular. MNXR63373_i (EC 2.4.1.18), encoded by MetaCyc_GHSK_7386_MONOMER.
- starch + H2O ⇌ a large-branched glucan in the intracellular. MNXR22478_i (EC 3.2.1.1), encoded by MetaCyc_GHSK_4543_MONOMER.
- a long-linear glucan + alpha-D-glucose ⇌ a short glucan in the intracellular. MNXR22483_i (EC 2.4.1.25), encoded by MetaCyc_GHSK_2921_MONOMER or MetaCyc_GHSK_5357_MONOMER.
- H2O + a long-linear glucan ⇌ a short glucan in the intracellular. MNXR22480_i (EC 3.2.1.1), encoded by MetaCyc_GHSK_4543_MONOMER.
- ADP + alpha-D-glucose ⇌ ADP-D-glucose + alpha-D-glucose in the intracellular. MNXR61972_i (EC 2.4.1.21), encoded by MetaCyc_GHSK_311_MONOMER.
- H2O + alpha-D-glucose ⇌ alpha-maltohexaose + alpha-D-glucose in the intracellular. MNXR61734_i (EC 3.2.1.1, 3.2.1.98), encoded by MetaCyc_GHSK_4543_MONOMER.
- H2O + alpha-D-glucose ⇌ alpha-maltopentaose + alpha-D-glucose in the intracellular. MNXR61869_i (EC 3.2.1.1), encoded by MetaCyc_GHSK_4543_MONOMER.
- H2O + nigerose ⇌ 2 alpha-D-glucose in the intracellular. MNXR14470_i (EC 3.2.1.-, 3.2.1.20, 3.2.1.3), encoded by MetaCyc_GHSK_355_MONOMER or MetaCyc_GHSK_1949_MONOMER or MetaCyc_GHSK_2245_MONOMER or MetaCyc_GHSK_2705_MONOMER or MetaCyc_GHSK_2796_MONOMER or MetaCyc_GHSK_2923_MONOMER or MetaCyc_GHSK_3457_MONOMER or MetaCyc_GHSK_4019_MONOMER or MetaCyc_GHSK_6652_MONOMER or MetaCyc_GHSK_7821_MONOMER.
- a long-linear glucan + phosphate ⇌ a long-linear glucan + alpha-D-glucose 1-phosphate(2-) in the intracellular. MNXR37629_i (EC 2.4.1.1), encoded by MetaCyc_GHSK_412_MONOMER.
- a linear malto-oligosaccharide + phosphate ⇌ a linear malto-oligosaccharide + alpha-D-glucose 1-phosphate(2-) in the intracellular. MNXR37560_i (EC 2.4.1.1), encoded by MetaCyc_GHSK_412_MONOMER.
- alpha-D-glucose 1-phosphate(2-) ⇌ a debranched limit dextrin + phosphate in the intracellular. MNXR37839_i (EC 2.4.1.1), encoded by MetaCyc_GHSK_412_MONOMER.
- H2O + limit dextrin ⇌ alpha-maltotetraose + a debranched limit dextrin in the intracellular. MNXR63884_i (EC 3.2.1.33), encoded by MetaCyc_GHSK_221_MONOMER.
- beta-D-glucose + a debranched limit dextrin ⇌ a limit dextrin with short branches + H2O in the intracellular. MNXR19762_i (EC 3.2.1.33), no gene assigned.
- limit dextrin ⇌ a limit dextrin with short branches in the intracellular. MNXR63669_i (EC 2.4.1.25), encoded by MetaCyc_GHSK_2921_MONOMER or MetaCyc_GHSK_5357_MONOMER.
- alpha-maltotriose + alpha-D-glucose 1-phosphate(2-) ⇌ alpha-maltotetraose + phosphate in the intracellular. MNXR39737_i (EC 2.4.1.1), encoded by MetaCyc_GHSK_412_MONOMER.
- beta-D-glucose 1-phosphate(2-) ⇌ alpha-D-glucose 1-phosphate(2-) in the intracellular. MNXR37313_i, no gene assigned.
- H2O + alpha-D-glucose 1-phosphate(2-) ⇌ D-glucopyranose + phosphate in the intracellular. D-Glucose-1-phosphate phosphohydrolase (EC 3.1.3.10), no gene assigned.
- alpha-maltotriose + glucan ⇌ D-glucopyranose + glucan in the intracellular. MNXR62592_i (EC 2.4.1.25), encoded by MetaCyc_GHSK_2921_MONOMER or MetaCyc_GHSK_5357_MONOMER.
- D-glucopyranose ⇌ keto-D-fructose in the intracellular. MNXR61962_i (EC 5.3.1.5), encoded by MetaCyc_GHSK_3070_MONOMER.
- H2O + beta-melibiose ⇌ beta-D-glucose + alpha-D-galactose in the intracellular. MNXR20123_i (EC 3.2.1.22), encoded by MetaCyc_GHSK_710_MONOMER or MetaCyc_GHSK_1603_MONOMER or MetaCyc_GHSK_2848_MONOMER.
- H2O + alpha-lactose ⇌ beta-D-glucose + beta-D-galactose in the intracellular. MNXR61892_i (EC 3.2.1.108, 3.2.1.23), encoded by MetaCyc_GHSK_4432_MONOMER or MetaCyc_GHSK_4643_MONOMER or MetaCyc_GHSK_7647_MONOMER.
- H2O + 3'-ketolactose ⇌ beta-D-glucose + 3-keto-beta-D-galactose in the intracellular. 3-Ketolactose galactohydrolase (EC 3.2.1.23), encoded by MetaCyc_GHSK_4432_MONOMER or MetaCyc_GHSK_4643_MONOMER or MetaCyc_GHSK_7647_MONOMER.
- beta-D-galactose ⇌ alpha-D-galactose in the intracellular. MNXR8754_i (EC 5.1.3.3, 5.1.3.-), encoded by MetaCyc_GHSK_5039_MONOMER or MetaCyc_GHSK_7310_MONOMER or MetaCyc_GHSK_1472_MONOMER.
- H(+) + alpha-D-galactose 1-phosphate(2-) + ADP ⇌ ATP + alpha-D-galactose in the intracellular. MNXR20373_i (EC 2.7.1.6), encoded by MetaCyc_GHSK_3877_MONOMER or MetaCyc_GHSK_6641_MONOMER.
- stachyose + H2O ⇌ alpha-D-galactose + raffinose in the intracellular. MNXR21524_i (EC 3.2.1.22), encoded by MetaCyc_GHSK_710_MONOMER or MetaCyc_GHSK_1603_MONOMER or MetaCyc_GHSK_2848_MONOMER.
- H2O + XXLG xyloglucan oligosaccharide ⇌ beta-D-galactose + XXXG xyloglucan oligosaccharide in the intracellular. MNXR22116_i (EC 3.2.1.23), encoded by MetaCyc_GHSK_4432_MONOMER or MetaCyc_GHSK_4643_MONOMER or MetaCyc_GHSK_7647_MONOMER.
- H2O + a beta-D-galactoside ⇌ beta-D-galactose + a non galactosylated galactose acceptor in the intracellular. MNXR61701_i (EC 3.2.1.23), encoded by MetaCyc_GHSK_4432_MONOMER or MetaCyc_GHSK_4643_MONOMER or MetaCyc_GHSK_7647_MONOMER.
- 2 H2O + XLLG xyloglucan oligosaccharide ⇌ 2 beta-D-galactose + XXXG xyloglucan oligosaccharide in the intracellular. MNXR22118_i (EC 3.2.1.23), encoded by MetaCyc_GHSK_4432_MONOMER or MetaCyc_GHSK_4643_MONOMER or MetaCyc_GHSK_7647_MONOMER.
- H2O + XLXG xyloglucan oligosaccharide ⇌ beta-D-galactose + XXXG xyloglucan oligosaccharide in the intracellular. MNXR22117_i (EC 3.2.1.23), encoded by MetaCyc_GHSK_4432_MONOMER or MetaCyc_GHSK_4643_MONOMER or MetaCyc_GHSK_7647_MONOMER.
- AMP + RNase II substrate with no poly-A tail ⇌ RNase II poly-A substrate mRNA in the intracellular. MNXR24324_i (EC 3.1.13.1), encoded by MetaCyc_GHSK_4214_MONOMER or MetaCyc_GHSK_5540_MONOMER.
- CoA + O-palmitoyl-[myelin proteolipid] ⇌ MNXM19499_i + palmitoyl-CoA in the intracellular. MNXR19366_i (EC 2.3.1.100), encoded by MetaCyc_GHSK_1376_MONOMER.
- 3-methyladenine + a DNA containing a purinic site ⇌ a DNA with alkylated adenine + H2O in the intracellular. MNXR24216_i (EC 3.2.2.20), encoded by MetaCyc_GHSK_540_MONOMER.
- H2O + methylacrylyl-CoA ⇌ 3-hydroxy-2-methylpropanoyl-CoA(4-) in the intracellular. MNXR62029_i (EC 4.2.1.17), encoded by MetaCyc_GHSK_258_MONOMER or MetaCyc_GHSK_4464_MONOMER or MetaCyc_GHSK_6269_MONOMER or MetaCyc_GHSK_7409_MONOMER.
- a tRNA pseudouridine32 ⇌ a tRNA uridine32 in the intracellular. MNXR9193_i (EC 5.4.99.28), encoded by MetaCyc_GHSK_7316_MONOMER.
- a 23S rRNA pseudouridine2457 ⇌ a 23S rRNA uridine2457 in the intracellular. MNXR9197_i (EC 5.4.99.20), encoded by MetaCyc_GHSK_7316_MONOMER.
- a pseudouridine2605 in 23S rRNA ⇌ a 23S rRNA uridine2605 in the intracellular. MNXR9199_i (EC 5.4.99.22), encoded by MetaCyc_GHSK_4125_MONOMER or MetaCyc_GHSK_6540_MONOMER or MetaCyc_GHSK_7316_MONOMER.
- a 23S rRNA pseudouridine955/2504/2580 ⇌ a 23S rRNA uridine955/2504/2580 in the intracellular. MNXR21745_i (EC 5.4.99.24), encoded by MetaCyc_GHSK_7316_MONOMER.
- a cis-2-enoyl-CoA + H2O ⇌ a (3R)-3-hydroxyacyl-CoA in the intracellular. MNXR22956_i (EC 4.2.1.17), encoded by MetaCyc_GHSK_258_MONOMER or MetaCyc_GHSK_4464_MONOMER or MetaCyc_GHSK_6269_MONOMER or MetaCyc_GHSK_7409_MONOMER.
- a 23S rRNA pseudouridine2604 ⇌ a uridine2604 in 23S rRNA in the intracellular. MNXR9198_i (EC 5.4.99.21), encoded by MetaCyc_GHSK_7316_MONOMER.
- a 23S rRNA pseudouridine1911/1915/1917 ⇌ a 23S rRNA uridine1911/1915/1917 in the intracellular. MNXR21744_i (EC 5.4.99.23), encoded by MetaCyc_GHSK_7316_MONOMER.
- a DNA segment ⇌ a DNA segment in reverse orientation in the intracellular. MNXR24194_i (EC 5.99.1.-), encoded by MetaCyc_GHSK_1023_MONOMER or MetaCyc_GHSK_7088_MONOMER.
- H(+) + UDP-N-acetylmuramoyl-L-alanyl-gamma-D-glutamyl-L-lysyl-D-alanyl-D-alanine(3-) + ADP + phosphate ⇌ ATP + D-alanyl-D-alanine + UDP-N-acetylmuramoyl-L-alanyl-D-gamma-glutamyl-L-lysine(3-) in the intracellular. MNXR26369_i (EC 6.3.2.10), encoded by MetaCyc_GHSK_7366_MONOMER.
- S-methyl-5-thio-D-ribulose 1-phosphate(2-) ⇌ 1-methylthio-xylulose 5-phosphate: C6H11O7PS in the intracellular. RXN-14006, no gene assigned.
- H2O + a (1->5)-α-L-arabinan oligosaccharide ⇌ beta-L-arabinofuranose in the intracellular. MNXR61714_i (EC 3.2.1.55), encoded by MetaCyc_GHSK_4044_MONOMER or MetaCyc_GHSK_2118_MONOMER or MetaCyc_GHSK_2124_MONOMER or MetaCyc_GHSK_2145_MONOMER or MetaCyc_GHSK_3022_MONOMER or MetaCyc_GHSK_3675_MONOMER or MetaCyc_GHSK_3781_MONOMER or MetaCyc_GHSK_5690_MONOMER or MetaCyc_GHSK_7311_MONOMER.
- sedoheptulose 7-phosphate(2-) ⇌ D-glycero-D-manno-heptose 7-phosphate in the intracellular. D-glycero-beta-D-manno-heptose-7-phosphate aldose-ketose-isomerase (EC 5.3.1.28), encoded by MetaCyc_GHSK_6602_MONOMER.
- H2O + Asn-tRNA(Asn) ⇌ 2 H(+) + L-asparagine zwitterion + tRNA(Asn) in the intracellular. MNXR62606_i (EC 3.1.1.29), encoded by MetaCyc_GHSK_7145_MONOMER.
- H2O + N-substituted aminoacyl-tRNA ⇌ an N-substituted amino acid + polynucleotide in the intracellular. MNXR61873_i (EC 3.1.1.29), encoded by MetaCyc_GHSK_7145_MONOMER.
- (6R)-5,10-methenyltetrahydrofolate + ADP + phosphate ⇌ (6S)-5-formyltetrahydrofolate(2-) + ATP in the intracellular. MNXR2316_i (EC 6.3.3.2), no gene assigned.
- H(+) + a kanamycin-3-phosphate + ADP ⇌ kanamycins + ATP in the intracellular. MNXR20475_i (EC 2.7.1.95), encoded by MetaCyc_GHSK_2533_MONOMER or MetaCyc_GHSK_3367_MONOMER or MetaCyc_GHSK_4806_MONOMER or MetaCyc_GHSK_6463_MONOMER.
- H(+) + heptosyl-Kdo2-lipid IVA + ADP ⇌ (KDO)2-lipid IVA + ADP-L-glycero-beta-D-manno-heptose in the intracellular. MNXR24189_i, encoded by MetaCyc_GHSK_6432_MONOMER.
- 2 H(+) + ADP-L-glycero-beta-D-manno-heptose + Kdo2-lipid A(6-) ⇌ ADP + heptosyl-Kdo2-lipid A in the intracellular. MNXR37953_i (EC 2.4.-.-), encoded by MetaCyc_GHSK_6432_MONOMER.
- H(+) + ADP + (heptosyl)2-Kdo2-lipid A ⇌ ADP-L-glycero-beta-D-manno-heptose + heptosyl-Kdo2-lipid A in the intracellular. MNXR37951_i (EC 2.-.-.-), encoded by MetaCyc_GHSK_6430_MONOMER.
- H(+) + 3-isopropenyl-6-oxoheptanoate ⇌ 7-hydroxy-4-isopropenyl-7-methyloxepan-2-one in the intracellular. MNXR24096_i (EC 1.14.13.105), no gene assigned.
- (S)-4,5-dihydroxypentane-2,3-dione ⇌ (2S,4S)-2-methyl-2,4-dihydroxydihydrofuran-3-one in the intracellular. MNXR20792_i, no gene assigned.
- H2O + (2S,4S)-2-methyl-2,4-dihydroxydihydrofuran-3-one ⇌ (2S,4S)-2-methyl-2,3,3,4-tetrahydroxytetrahydrofuran in the intracellular. MNXR20794_i, no gene assigned.
- 2-acylglycerol ⇌ a monoacylglycerol in the intracellular. MNXR63184_i, no gene assigned.
- (S)-4,5-dihydroxypentane-2,3-dione ⇌ (2R,4S)-2-methyl-2,4-dihydroxydihydrofuran-3-one in the intracellular. MNXR62124_i, no gene assigned.
- H2O + (2R,4S)-2-methyl-2,4-dihydroxydihydrofuran-3-one ⇌ (2R,4S)-2-methyltetrahydrofuran-2,3,3,4-tetrol in the intracellular. MNXR62125_i, no gene assigned.
- (S)-methylmalonyl-CoA ⇌ (R)-methylmalonyl-CoA in the intracellular. MNXR62032_i (EC 5.1.99.1), encoded by MetaCyc_GHSK_6090_MONOMER or MetaCyc_GHSK_7008_MONOMER.
- an AP(apurinic or apyrimidinic) site created by glycosylic bond cleavage ⇌ AP site removed from DNA in the intracellular. MNXR19648_i (EC 3.1.21.2), encoded by MetaCyc_GHSK_6027_MONOMER.
- beta-lactam + H2O ⇌ a substituted β-amino acid in the intracellular. beta-Lactamhydrolase (EC 3.5.2.6), encoded by MetaCyc_GHSK_2016_MONOMER or MetaCyc_GHSK_4502_MONOMER or MetaCyc_GHSK_5682_MONOMER or MetaCyc_GHSK_5866_MONOMER or MetaCyc_GHSK_6294_MONOMER or MetaCyc_GHSK_6401_MONOMER or MetaCyc_GHSK_2310_MONOMER or MetaCyc_GHSK_6925_MONOMER.
- D-galacturonate ⇌ D-tagaturonate in the intracellular. MNXR2850_i (EC 5.3.1.12), encoded by MetaCyc_GHSK_5370_MONOMER.
- a 3'-terminal unsaturated sugar + a 5'-phosphopolynucleotide ⇌ a DNA containing abasic site in the intracellular. MNXR20028_i (EC 4.2.99.18), encoded by MetaCyc_GHSK_2873_MONOMER or MetaCyc_GHSK_3817_MONOMER.
- a DNA containing a apyrimidinic site ⇌ a damaged DNA pyrimidine in the intracellular. MNXR24138_i (EC 4.2.99.18), encoded by MetaCyc_GHSK_2873_MONOMER or MetaCyc_GHSK_3817_MONOMER.
- an AP(apurinic or apyrimidinic) site created by glycosylic bond cleavage ⇌ a damaged DNA (purine or pyrimidine) in the intracellular. MNXR24139_i (EC 3.2.2.23), encoded by MetaCyc_GHSK_3494_MONOMER or MetaCyc_GHSK_6750_MONOMER.
- a tRNA pseudouridine38-40 ⇌ a tRNA uridine38-40 in the intracellular. MNXR48354_i (EC 5.4.99.12), encoded by MetaCyc_GHSK_5867_MONOMER.
- cyclobutadipyrimidine ⇌ DNA-Adjacent-Pyrimidines in the intracellular. MNXR61929_i (EC 4.1.99.3), encoded by MetaCyc_GHSK_6723_MONOMER.
- single-stranded DNA ⇌ a short RNA Segment in the intracellular. MNXR63873_i (EC 2.7.7.-), encoded by MetaCyc_GHSK_1020_MONOMER.
- H2O + an N-acetyl-D-galactosalaminyl-[glycoprotein] ⇌ Polysaccharide + N-acetyl-beta-D-galactosamine in the intracellular. MNXR62415_i (EC 3.2.1.52), encoded by MetaCyc_GHSK_3114_MONOMER or MetaCyc_GHSK_6618_MONOMER.
- 2 H(+) + Polysaccharide + ferulate ⇌ feruloyl-polysaccharide + H2O in the intracellular. 4-hydroxy-3-methoxycinnamoyl-sugar hydrolase (EC 3.1.1.73), encoded by MetaCyc_GHSK_4251_MONOMER.
- D-lyxose ⇌ D-ribulose in the intracellular. MNXR61924_i (EC 5.3.1.3), encoded by MetaCyc_GHSK_1009_MONOMER.
- H(+) + D-ribulose 5-phosphate(2-) + ADP ⇌ ATP + D-ribulose in the intracellular. MNXR4586_i (EC 2.7.1.16, 2.7.1.47), no gene assigned.
- H2O + beta-D-GlcpNAc-(1->4)-beta-D-GlcpNAc-(1->4)-beta-D-GlcpNAc ⇌ N-acetyl-D-glucosamine + N,N'-diacetylchitobiose in the intracellular. MNXR62645_i (EC 3.2.1.52), encoded by MetaCyc_GHSK_3114_MONOMER or MetaCyc_GHSK_6618_MONOMER.
- an oligosaccharide with 4-deoxy-α-L-threo-hex-4-enuronosyl end + β-D-Man-4,6-pyruvate ⇌ xanthan in the intracellular. MNXR36969_i (EC 4.2.2.12), encoded by MetaCyc_GHSK_985_MONOMER.
- H2O + myristoyl-CoA(4-) ⇌ H(+) + CoA + myristate in the intracellular. MNXR1986_i (EC 3.1.2.2, 3.1.2.20), encoded by MetaCyc_GHSK_3189_MONOMER.
- H2O + an (S)-2-haloacid ⇌ (R)-2-hydroxyacid + halide in the intracellular. MNXR61477_i (EC 3.8.1.10, 3.8.1.2), encoded by MetaCyc_GHSK_6901_MONOMER or MetaCyc_GHSK_5167_MONOMER.
- H2O + decanoyl-CoA ⇌ H(+) + caprate + CoA in the intracellular. MNXR1984_i (EC 3.1.2.2, 3.1.2.20), no gene assigned.
- H2O + lauroyl-CoA(4-) ⇌ H(+) + CoA + laurate in the intracellular. MNXR1985_i (EC 2.3.1.16, 3.1.2.2, 3.1.2.20), no gene assigned.
- a protein with correct disulfide bonds ⇌ a protein with incorrect disulfide bonds in the intracellular. MNXR20038_i (EC 5.3.4.1), encoded by MetaCyc_GHSK_5416_MONOMER.
- a 3' half-tRNA molecule with a hydroxyl on its 5' end ⇌ a ligated tRNA in the intracellular. MNXR24190_i (EC 6.5.1.-), encoded by MetaCyc_GHSK_319_MONOMER.
- H(+) + ADP + a protein-L-tyrosine phosphate ⇌ ATP + a [protein]-L-tyrosine in the intracellular. MNXR19561_i (EC 2.7.10.1, 2.7.10.2), encoded by MetaCyc_GHSK_1670_MONOMER or MetaCyc_GHSK_4676_MONOMER or MetaCyc_GHSK_4894_MONOMER or MetaCyc_GHSK_4920_MONOMER.
- H2O + a protein-L-tyrosine phosphate ⇌ a [protein]-L-tyrosine + phosphate in the intracellular. MNXR20666_i (EC 3.1.3.48), encoded by MetaCyc_GHSK_4444_MONOMER.
- 6-O-phosphono-D-glucono-1,5-lactone + a reduced cofactor F420 ⇌ beta-D-glucose 6-phosphate(2-) + an oxidized factor F420 in the intracellular. MNXR21362_i (EC 1.1.98.2), encoded by MetaCyc_GHSK_5320_MONOMER.
- peptidylproline (ω = 180) ⇌ peptidylproline (ω = 0) in the intracellular. MNXR49336_i (EC 5.2.1.8), encoded by MetaCyc_GHSK_4182_MONOMER or MetaCyc_GHSK_1305_MONOMER or MetaCyc_GHSK_4866_MONOMER.
- ATP + cob(I)yrinate a,c-diamide ⇌ adenosylcob(III)yrinate a,c-diamide + triphosphate(4-) in the intracellular. MNXR62102_i (EC 2.5.1.17), encoded by MetaCyc_GHSK_124_MONOMER.
- D-arabinose 5-phosphate ⇌ D-ribulose 5-phosphate(2-) in the intracellular. D-arabinose-5-phosphate aldose-ketose-isomerase (EC 5.3.1.13), encoded by MetaCyc_GHSK_2526_MONOMER.
- a protein with oxidized disulfide bonds ⇌ a protein with reduced sulfide groups in the intracellular. MNXR20312_i, encoded by MetaCyc_GHSK_2724_MONOMER.
- GlcNAc-1,6-anhMurNAc-L-Ala-γ-D-Glu-DAP-D-Ala + H2O ⇌ N-acetyl-β-D-glucosamine(anhydrous)-N-acetylmuramate + L-alanyl-gamma-D-glutamyl-meso-diaminopimelate-D-alanine in the intracellular. MNXR24228_i (EC 3.5.1.28), encoded by MetaCyc_GHSK_2019_MONOMER or MetaCyc_GHSK_4622_MONOMER.
- N-acetyl-beta-D-glucosamine + 1,6-anhydro-N-acetyl-beta-muramate ⇌ N-acetyl-β-D-glucosamine(anhydrous)-N-acetylmuramate + H2O in the intracellular. MNXR63890_i (EC 3.2.1.52), encoded by MetaCyc_GHSK_3114_MONOMER or MetaCyc_GHSK_6618_MONOMER.
- a (1->5)-α-L-arabinan oligosaccharide ⇌ an L-arabinan + H2O in the intracellular. MNXR19809_i (EC 3.2.1.99), encoded by MetaCyc_GHSK_4477_MONOMER.
- cellodextrin ⇌ cellulose + H2O in the intracellular. MNXR49662_i (EC 3.2.1.4), encoded by MetaCyc_GHSK_355_MONOMER or MetaCyc_GHSK_1949_MONOMER or MetaCyc_GHSK_2245_MONOMER or MetaCyc_GHSK_2705_MONOMER or MetaCyc_GHSK_2796_MONOMER or MetaCyc_GHSK_2923_MONOMER or MetaCyc_GHSK_3457_MONOMER or MetaCyc_GHSK_4019_MONOMER or MetaCyc_GHSK_6652_MONOMER or MetaCyc_GHSK_7821_MONOMER or MetaCyc_GHSK_2632_MONOMER or MetaCyc_GHSK_4503_MONOMER.
- 4 H(+) + phthalate(2-) + 2,2'-disulfonyl azobenzene + 3-[(4-amino-6-chloro-1,3,5-triazin-2-yl)amino]benzenesulfonate ⇌ Reactive Blue 5 + hydrogen peroxide in the intracellular. MNXR21736_i (EC 1.11.1.19), encoded by MetaCyc_GHSK_5102_MONOMER.
- double-stranded DNA ⇌ a 5'-phosphooligonucleotide in the intracellular. MNXR63859_i (EC 3.1.11.5), encoded by MetaCyc_GHSK_1929_MONOMER.
- H2O + a (1→4)-β-D-xylan ⇌ xylotetraose in the intracellular. MNXR61727_i (EC 3.2.1.8), encoded by MetaCyc_GHSK_2707_MONOMER or MetaCyc_GHSK_4430_MONOMER.
- H2O + xylotetraose ⇌ beta-D-xylose in the intracellular. MNXR61705_i (EC 3.2.1.37), encoded by MetaCyc_GHSK_5690_MONOMER.
- H(+) + a dolichyl phosphate + GDP-alpha-D-mannose ⇌ GDP(2-) + a dolichyl β-D-mannosyl phosphate in the intracellular. MNXR61591_i (EC 2.4.1.83), encoded by MetaCyc_GHSK_4395_MONOMER.
- H2O + dGDP + an oxidized NrdH glutaredoxin-like protein ⇌ GDP(2-) + a reduced NrdH glutaredoxin-like protein in the intracellular. MNXR63988_i (EC 1.17.4.-), no gene assigned.
- CDP + an oxidized NrdH glutaredoxin-like protein ⇌ H2O + dCDP + a reduced NrdH glutaredoxin-like protein in the intracellular. MNXR62119_i (EC 1.17.4.-), no gene assigned.
- UDP + a reduced NrdH glutaredoxin-like protein ⇌ H2O + dUDP + an oxidized NrdH glutaredoxin-like protein in the intracellular. MNXR63986_i (EC 1.17.4.-), no gene assigned.
- H2O + dADP + an oxidized NrdH glutaredoxin-like protein ⇌ ADP + a reduced NrdH glutaredoxin-like protein in the intracellular. MNXR63987_i (EC 1.17.4.-), no gene assigned.
- H(+) + guanosine 3',5'-bis(diphosphate) + AMP ⇌ ATP + GDP(2-) in the intracellular. MNXR55552_i (EC 2.7.6.5), encoded by MetaCyc_GHSK_1297_MONOMER.
- H2O + 1,6-anhydro-N-acetyl-beta-muramate + ATP ⇌ H(+) + N-acetyl-beta-muramate 6-phosphate + ADP in the intracellular. ATP:1,6-anhydro-N-acetylmuramate 6-phosphotransferase (EC 2.7.1.170), encoded by MetaCyc_GHSK_4797_MONOMER.
- 2 H2O + 2 a phenoxyl radical of a phenolic donor ⇌ a phenolic donor + hydrogen peroxide in the intracellular. MNXR20621_i (EC 1.11.1.7), encoded by MetaCyc_GHSK_349_MONOMER or MetaCyc_GHSK_1760_MONOMER or MetaCyc_GHSK_5944_MONOMER.
- a cis-Δ3-decenoyl-[acp] ⇌ a trans-Δ2-decenoyl-[acp] in the intracellular. MNXR20037_i (EC 5.3.3.14), no gene assigned.
- H2O + N(omega),N(omega)-dimethyl-L-arginine ⇌ L-citrulline zwitterion + dimethylaminium in the intracellular. Nomega,Nomega'-dimethyl-L-arginine dimethylamidohydrolase (EC 3.5.3.18), encoded by MetaCyc_GHSK_1757_MONOMER.
- H(+) + N-acetyl-D-glucosamine 6-phosphate + ADP ⇌ N-acetyl-beta-D-glucosamine + ATP in the intracellular. MNXR20567_i (EC 2.7.1.59), no gene assigned.
- H2O + phosphatidylglycerophosphate (1-octadecenoyl(9Z), 2-palmitoyl) ⇌ phosphate + 1-18:1-2-16:0-phosphatidylglycerol in the intracellular. MNXR62919_i (EC 3.1.3.27), encoded by MetaCyc_GHSK_1584_MONOMER.
- cleaved repressor LexA ⇌ repressor LexA in the intracellular. MNXR19906_i (EC 3.4.21.88), encoded by MetaCyc_GHSK_1511_MONOMER.
- theophylline ⇌ 1,3-dimethyluric acid in the intracellular. MNXR62800_i, no gene assigned.
- 3-methylxanthine ⇌ 3-methylurate in the intracellular. MNXR62801_i, no gene assigned.
- 1-methyluric acid ⇌ 1-methyl-7H-xanthine in the intracellular. MNXR62802_i, no gene assigned.
- a (R)-3-hydroxycerotoyl-[acp] ⇌ a trans-hexacos-2-enoyl-[acp] + H2O in the intracellular. MNXR20822_i (EC 2.3.1.-), no gene assigned.
- a DNA containing 6-O-methylguanine + peptidyl-cysteine ⇌ DNA (without 6-O-methylguanine) + a protein-S-methyl-L-cysteine in the intracellular. MNXR61487_i (EC 2.1.1.63), encoded by MetaCyc_GHSK_1270_MONOMER or MetaCyc_GHSK_4035_MONOMER or MetaCyc_GHSK_4036_MONOMER or MetaCyc_GHSK_4043_MONOMER.
- H(+) + N-carbamoylglycine ⇌ hydantoin + H2O in the intracellular. MNXR10991_i (EC 3.5.2.2), encoded by MetaCyc_GHSK_7710_MONOMER.
- H(+) + L-xylulose 5-phosphate(2-) + ADP ⇌ L(or D)-ribulose + ATP in the intracellular. MNXR62122_i (EC 2.7.1.16), encoded by MetaCyc_GHSK_1243_MONOMER.
- H(+) + ADP + L-ribulose 5-phosphate(2-) ⇌ ATP + L-ribulose in the intracellular. MNXR5448_i (EC 2.7.1.16), no gene assigned.
- ATP + double-stranded DNA ⇌ a negatively supercoiled DNA + ADP + phosphate in the intracellular. MNXR61838_i (EC 5.99.1.3), encoded by MetaCyc_GHSK_3_MONOMER or MetaCyc_GHSK_4009_MONOMER.
- a negatively supercoiled DNA ⇌ a relaxed DNA in the intracellular. MNXR20040_i (EC 5.99.1.2), encoded by MetaCyc_GHSK_442_MONOMER or MetaCyc_GHSK_2425_MONOMER or MetaCyc_GHSK_7783_MONOMER.
- a (R)-3-hydroxylignoceroyl-[acp] ⇌ a trans-tetracos-2-enoyl-[acp] + H2O in the intracellular. MNXR24544_i (EC 2.3.1.-), no gene assigned.
- a (R)-3-hydroxyarachidoyl-[acp] ⇌ a trans-eicos-2-enoyl-[acp] + H2O in the intracellular. MNXR24494_i (EC 2.3.1.-), no gene assigned.
- H2O + a tRNA precursor ⇌ mature tRNA + a single-stranded oligoribonucleotide in the intracellular. MNXR61653_i (EC 3.1.26.11), encoded by MetaCyc_GHSK_5736_MONOMER.
- ATP + protein polypeptide chain ⇌ a phosphoprotein + ADP in the intracellular. ATP:protein phosphotransferase (EC 2.7.1.13, 2.7.11.1, 2.7.11.10, 2.7.11.11, 2.7.11.12, 2.7.11.13, 2.7.11.17, 2.7.11.21, 2.7.11.22, 2.7.11.24, 2.7.11.25, 2.7.11.30, 2.7.11.8, 2.7.11.9, 2.7.12.1, 2.7.12.2), encoded by MetaCyc_GHSK_25_MONOMER or MetaCyc_GHSK_224_MONOMER or MetaCyc_GHSK_589_MONOMER or MetaCyc_GHSK_876_MONOMER or MetaCyc_GHSK_878_MONOMER or MetaCyc_GHSK_955_MONOMER or MetaCyc_GHSK_1139_MONOMER or MetaCyc_GHSK_1165_MONOMER or MetaCyc_GHSK_1220_MONOMER or MetaCyc_GHSK_1380_MONOMER or MetaCyc_GHSK_1649_MONOMER or MetaCyc_GHSK_2146_MONOMER or MetaCyc_GHSK_2480_MONOMER or MetaCyc_GHSK_2481_MONOMER or MetaCyc_GHSK_2490_MONOMER or MetaCyc_GHSK_2492_MONOMER or MetaCyc_GHSK_2497_MONOMER or MetaCyc_GHSK_2815_MONOMER or MetaCyc_GHSK_2867_MONOMER or MetaCyc_GHSK_3203_MONOMER or MetaCyc_GHSK_3292_MONOMER or MetaCyc_GHSK_3305_MONOMER or MetaCyc_GHSK_3355_MONOMER or MetaCyc_GHSK_3387_MONOMER or MetaCyc_GHSK_3474_MONOMER or MetaCyc_GHSK_3624_MONOMER or MetaCyc_GHSK_3692_MONOMER or MetaCyc_GHSK_3712_MONOMER or MetaCyc_GHSK_3725_MONOMER or MetaCyc_GHSK_3758_MONOMER or MetaCyc_GHSK_3779_MONOMER or MetaCyc_GHSK_3847_MONOMER or MetaCyc_GHSK_3874_MONOMER or MetaCyc_GHSK_3971_MONOMER or MetaCyc_GHSK_3998_MONOMER or MetaCyc_GHSK_4279_MONOMER or MetaCyc_GHSK_4310_MONOMER or MetaCyc_GHSK_4350_MONOMER or MetaCyc_GHSK_4429_MONOMER or MetaCyc_GHSK_4467_MONOMER or MetaCyc_GHSK_4533_MONOMER or MetaCyc_GHSK_4571_MONOMER or MetaCyc_GHSK_5065_MONOMER or MetaCyc_GHSK_5124_MONOMER or MetaCyc_GHSK_5258_MONOMER or MetaCyc_GHSK_5514_MONOMER or MetaCyc_GHSK_5719_MONOMER or MetaCyc_GHSK_5792_MONOMER or MetaCyc_GHSK_5799_MONOMER or MetaCyc_GHSK_5823_MONOMER or MetaCyc_GHSK_5899_MONOMER or MetaCyc_GHSK_5942_MONOMER or MetaCyc_GHSK_5983_MONOMER or MetaCyc_GHSK_6308_MONOMER or MetaCyc_GHSK_6310_MONOMER or MetaCyc_GHSK_6316_MONOMER or MetaCyc_GHSK_6429_MONOMER or MetaCyc_GHSK_6461_MONOMER or MetaCyc_GHSK_6659_MONOMER or MetaCyc_GHSK_6660_MONOMER or MetaCyc_GHSK_6885_MONOMER or MetaCyc_GHSK_6898_MONOMER or MetaCyc_GHSK_6903_MONOMER or MetaCyc_GHSK_7223_MONOMER or MetaCyc_GHSK_7431_MONOMER or MetaCyc_GHSK_7444_MONOMER or MetaCyc_GHSK_7568_MONOMER or MetaCyc_GHSK_7571_MONOMER or MetaCyc_GHSK_7623_MONOMER or MetaCyc_GHSK_7674_MONOMER or MetaCyc_GHSK_7686_MONOMER or MetaCyc_GHSK_7687_MONOMER or MetaCyc_GHSK_7730_MONOMER or MetaCyc_GHSK_7731_MONOMER or MetaCyc_GHSK_7968_MONOMER.
- H(+) + a protein N-phospho-L-histidine + ADP ⇌ ATP + a [protein]-L-histidine in the intracellular. MNXR19579_i (EC 2.7.13.3), encoded by MetaCyc_GHSK_459_MONOMER or MetaCyc_GHSK_535_MONOMER or MetaCyc_GHSK_1459_MONOMER or MetaCyc_GHSK_2064_MONOMER or MetaCyc_GHSK_2067_MONOMER or MetaCyc_GHSK_2214_MONOMER or MetaCyc_GHSK_2477_MONOMER or MetaCyc_GHSK_2919_MONOMER or MetaCyc_GHSK_3142_MONOMER or MetaCyc_GHSK_4295_MONOMER or MetaCyc_GHSK_4815_MONOMER or MetaCyc_GHSK_5376_MONOMER or MetaCyc_GHSK_7931_MONOMER or MetaCyc_GHSK_7954_MONOMER.
- ADP + single-stranded DNA + phosphate ⇌ a supercoiled duplex DNA + ATP in the intracellular. MNXR63871_i, encoded by MetaCyc_GHSK_31_MONOMER or MetaCyc_GHSK_745_MONOMER or MetaCyc_GHSK_964_MONOMER or MetaCyc_GHSK_1051_MONOMER or MetaCyc_GHSK_1715_MONOMER or MetaCyc_GHSK_7814_MONOMER.
- glycine + L-tyrosine zwitterion + L-aspartate(1-) + L-lysinium(1+) + L-threonine zwitterion + L-isoleucine zwitterion + L-leucine zwitterion + L-valine zwitterion + L-argininium(1+) + L-asparagine zwitterion + glutamate(1-) + L-glutamine zwitterion + L-proline + L-histidine zwitterion + L-alanine zwitterion + L-serine + L-cysteine zwitterion + L-methionine zwitterion + L-phenylalanine + L-tryptophan zwitterion + AMP + GMP(3-) + CMP + UMP(2-) + dAMP + dGMP(2-) + dCMP(2-) + dTMP + glycogen + ATP → ADP + phosphate + biomass in the biomass. BIOMASS_REACTION, no gene assigned.
- ATP + long chain polyphosphate ⇌ long chain polyphosphate + ADP in the intracellular. MNXR20651_i (EC 2.7.4.1), encoded by MetaCyc_GHSK_3688_MONOMER.
- H2O + long chain polyphosphate ⇌ long chain polyphosphate + phosphate in the intracellular. MNXR20341_i (EC 3.6.1.11), encoded by MetaCyc_GHSK_6736_MONOMER.
- hydrogen peroxide + 2 Betanidin ⇌ betanidin quinone + 2 H2O + Betanidin in the intracellular. MNXR63593_i (EC 1.11.1.7), encoded by MetaCyc_GHSK_349_MONOMER or MetaCyc_GHSK_1760_MONOMER or MetaCyc_GHSK_5944_MONOMER.